AGORA2 Escherichia coli EC1865: Glycerophospholipid metabolism (part 1 of 2)
Organism: Escherichia coli EC1865
209 reactions and 78 genes.

1. CDPcholine:1-alkenyl-2-acylglycerol cholinephosphotransferase (AAGCPT)
   1-Alkenyl-2-acylglycerol + CDPcholine <=> Choline plasmalogen + CMP + H+  (cytosol)
   Genes: WP_001341728.1

2. Acetyl-CoA:1-alkyl-sn-glycero-3-phosphate 2-O-acetyltransferase (AGPAT)
   1-alkyl-sn-glycerol 3-phosphate(1-) + Acetyl-CoA + H+ <=> 2-Acetyl-1-alkyl-sn-glycero-3-phosphate + CoA  (cytosol)
   Genes: BD95_RS13940 or WP_000989414.1

3. 14-methyl-hexa-decanoyl-ACP[acyl-carrier-protein] transferase (AIHPDCOATA), EC 2.3.1.180
   14-methyl-hexa-decanoyl-ACP + CoA <=> acyl carrier protein + fa12coa,Anteiso-C17:0 CoA Anteisoheptadecanoyl-CoA  (cytosol)
   Genes: BD95_RS09070 or WP_000191355.1

4. 2-methylbutanoyl-CoA[acyl-carrier-protein] transferase (2MBCOATA), EC 2.3.1.180
   2-methylbutanoyl-CoA(4-) + acyl carrier protein <=> 2-methylbutanoyl-ACP,2-methylbutyryl-ACP + CoA  (cytosol)
   Genes: BD95_RS09070 or WP_000191355.1

5. 12-methyl-tetra-decanoyl-ACP[acyl-carrier-protein] transferase (AIPDCOATA), EC 2.3.1.180
   12-methyl-tetra-decanoyl-ACP + CoA <=> acyl carrier protein + fa4coa,Anteiso-C15:0 CoA Anteisopentadecanoyl-CoA  (cytosol)
   Genes: WP_000191355.1 or BD95_RS09070

6. 2-methylpropionyl-CoA[acyl-carrier-protein] transferase (IBCOATA), EC 2.3.1.180
   acyl carrier protein + isobutyryl-CoA(4-) <=> 2-methylpropionyl-ACP,isobutyryl-ACP + CoA  (cytosol)
   Genes: WP_000191355.1 or BD95_RS09070

7. 14-methyl-pentadecanoyl-ACP[acyl-carrier-protein] transferase (IHDCOATA), EC 2.3.1.180
   14-methyl-pentadecanoyl-ACP + CoA <=> acyl carrier protein + fa6coa,Iso-C16:0 CoA Isohexadecanoyl-CoA  (cytosol)
   Genes: WP_000191355.1 or BD95_RS09070

8. 15-methyl-hexa-decanoyl-ACP[acyl-carrier-protein] transferase (IHPDCOATA), EC 2.3.1.180
   15-methyl-hexa-decanoyl-ACP + CoA <=> acyl carrier protein + fa11coa, Iso-C17:0 CoA Isoheptadecanoyl-CoA  (cytosol)
   Genes: WP_000191355.1 or BD95_RS09070

9. 13-methyl-tetra-decanoyl-ACP[acyl-carrier-protein] transferase (IPDCOATA), EC 2.3.1.180
   13-methyl-tetra-decanoyl-ACP + CoA <=> acyl carrier protein + fa3coa,Iso-C15:0 CoA Isopentadecanoyl-CoA  (cytosol)
   Genes: WP_000191355.1 or BD95_RS09070

10. 12-methyl-tridecanoyl-ACP[acyl-carrier-protein] transferase (ITDCOATA), EC 2.3.1.180
   12-methyl-tridecanoyl-ACP + CoA <=> acyl carrier protein + fa1coa,Iso-C14:0 CoA Isotetradecanoyl-CoA  (cytosol)
   Genes: BD95_RS09070 or WP_000191355.1

11. 3-methylbutanoyl-CoA[acyl-carrier-protein] transferase (IVCOATA), EC 2.3.1.180
   acyl carrier protein + Isovaleryl-CoA <=> 3-methylbutanoyl-ACP,isovaleryl-ACP + CoA  (cytosol)
   Genes: WP_000191355.1 or BD95_RS09070

12. hexadecanoyl-ACP[acyl-carrier-protein] transferase (PMTCOATA), EC 2.3.1.180
   CoA + Palmitoyl-ACP (n-C16:0ACP) <=> acyl carrier protein + Palmitoyl-CoA (n-C16:0CoA)  (cytosol)
   Genes: WP_000191355.1 or BD95_RS09070

13. stearyl-ACP[acyl-carrier-protein] transferase (STCOATA), EC 2.3.1.180
   CoA + Octadecanoyl-ACP (n-C18:0ACP) <=> acyl carrier protein + Stearoyl-CoA (n-C18:0CoA)  (cytosol)
   Genes: BD95_RS09070 or WP_000191355.1

14. tetradecanoyl-ACP[acyl-carrier-protein] transferase (TDCOATA), EC 2.3.1.180
   CoA + Myristoyl-ACP (n-C14:0ACP) <=> acyl carrier protein + Tetradecanoyl-CoA (n-C14:0CoA)  (cytosol)
   Genes: WP_000191355.1 or BD95_RS09070

15. myristoyl-1-acylglycerol-3-phosphate O-acyltransferase (ACOAAGPAT140), EC 2.3.1.51
   1-tetradecanoyl-sn-glycerol 3-phosphate + Tetradecanoyl-CoA (n-C14:0CoA) => CoA + 1,2-ditetradecanoyl-sn-glycerol 3-phosphate  (cytosol)
   Genes: WP_000965712.1 or BD95_RS22275

16. CDP-diacylglycerol synthetase (n-C14:0) (DASYN140), EC 2.7.7.41
   CTP + H+ + 1,2-ditetradecanoyl-sn-glycerol 3-phosphate => CDP-1,2-ditetradecanoylglycerol + Diphosphate  (cytosol)
   Genes: BD95_RS02785 or WP_000922446.1 or BD95_RS11690

17. CDP-Diacylglycerol pyrophostatase (n-C14:0) (CDAPPA140), EC 3.6.1.26
   CDP-1,2-ditetradecanoylglycerol + H2O => CMP + 2 H+ + 1,2-ditetradecanoyl-sn-glycerol 3-phosphate  (cytosol)
   Genes: WP_000708994.1 or BD95_RS27075

18. Phosphatidylglycerol synthase (n-C14:0) (PGSA140), EC 2.7.8.5
   CDP-1,2-ditetradecanoylglycerol + Glycerol 3-phosphate => CMP + H+ + Phosphatidylglycerophosphate (ditetradecanoyl, n-C14:0)  (cytosol)
   Genes: BD95_RS11685 or WP_001160187.1 or BD95_RS15050

19. phosphatidylglycerol phosphate phosphatase (n-C14:0) (PGPP140), EC 3.1.3.27
   H2O + Phosphatidylglycerophosphate (ditetradecanoyl, n-C14:0) => Phosphatidylglycerol (ditetradecanoyl, n-C14:0) + phosphate  (cytosol)
   Genes: (WP_000154044.1 or BD95_RS04245) or (WP_001256538.1 or BD95_RS11125)

20. myristoyl-cardiolipin synthase (CLPNS140), EC 2.7.8.-
   2 Phosphatidylglycerol (ditetradecanoyl, n-C14:0) <=> cardiolipin (tetratetradecanoyl, n-C14:0) + Glycerol  (cytosol)
   Genes: BD95_RS10320 or BD95_RS06350

21. palmitoyl-cardiolipin synthase (CLPNS160), EC 2.7.8.-
   2 Phosphatidylglycerol (dihexadecanoyl, n-C16:0) <=> cardiolipin (tetrahexadecanoyl, n-C16:0) + Glycerol  (cytosol)
   Genes: BD95_RS10320 or BD95_RS06350

22. stearoyl-cardiolipin synthase (CLPNS180), EC 2.7.8.-
   2 Phosphatidylglycerol (dioctadecanoyl, n-C18:0) <=> cardiolipin (tetraoctadecanoyl, n-C18:0) + Glycerol  (cytosol)
   Genes: BD95_RS10320 or BD95_RS06350

23. anteisopentadecanoyl-cardiolipin synthase (CLPNSAI15), EC 2.7.8.-
   2 Phosphatidylglycerol (12-methyl-tetradecanoyl, anteiso-C15) <=> cardiolipin (12-methyl-tetradecanoyl, anteiso-C15) + Glycerol  (cytosol)
   Genes: BD95_RS06350 or BD95_RS10320

24. anteisoheptadecanoyl-cardiolipin synthase (CLPNSAI17), EC 2.7.8.-
   2 Phosphatidylglycerol (14-methyl-hexadecanoyl, anteiso-C17) <=> cardiolipin (14-methyl-hexadecanoyl, anteiso-C17) + Glycerol  (cytosol)
   Genes: BD95_RS06350 or BD95_RS10320

25. isotetradecanoyl-cardiolipin synthase (CLPNSI14), EC 2.7.8.-
   2 Phosphatidylglycerol (12-methyltridecanoyl, iso-C14) <=> cardiolipin (12-methyl-tridecanoyl, iso-C14) + Glycerol  (cytosol)
   Genes: BD95_RS10320 or BD95_RS06350

26. isopentadecanoyl-cardiolipin synthase (CLPNSI15), EC 2.7.8.-
   2 Phosphatidylglycerol (13-methyltetradecanoyl, iso-C15) <=> cardiolipin (13-methyl-tetradecanoyl, iso-C15) + Glycerol  (cytosol)
   Genes: BD95_RS06350 or BD95_RS10320

27. isohexadecanoyl-cardiolipin synthase (CLPNSI16), EC 2.7.8.-
   2 Phosphatidylglycerol (14-methylpentadecanoyl, iso-C16) <=> cardiolipin (14-methyl-pentadecanoyl, iso-C16) + Glycerol  (cytosol)
   Genes: BD95_RS10320 or BD95_RS06350

28. isoheptadecanoyl-cardiolipin synthase (CLPNSI17), EC 2.7.8.-
   2 Phosphatidylglycerol (15-methyl-hexadecanoyl, iso-C17) <=> cardiolipin (15-methyl-hexadecanoyl, iso-C17) + Glycerol  (cytosol)
   Genes: BD95_RS10320 or BD95_RS06350

29. Glycerol dehydrogenase (GLYCDx), EC 1.1.1.6
   Glycerol + NAD+ => glycerone + H+ + NADH  (cytosol)
   Genes: (WP_000374004.1 or BD95_RS27255 or BD95_RS05180) or (WP_000374004.1 or BD95_RS27255 or BD95_RS05180)

30. Glycerol Kinase (GLYK), EC 2.7.1.30
   ATP + Glycerol => ADP + Glycerol 3-phosphate + H+  (cytosol)
   Genes: BD95_RS27115 or WP_000136788.1

31. glycerol-3-phosphate acyltransferase (C12:0) (G3PAT120), EC 2.3.1.15
   Dodecanoyl-ACP (n-C12:0ACP) + Glycerol 3-phosphate => 1-acyl-sn-glycerol 3-phosphate(2-) + acyl carrier protein  (cytosol)
   Genes: (BD95_RS27915 or WP_001272796.1) or (BD95_RS22500 and BD95_RS09060)

32. 1-tetradecanoyl-sn-glycerol 3-phosphate O-acyltransferase (n-C12:0) (AGPAT120), EC 2.3.1.51
   1-acyl-sn-glycerol 3-phosphate(2-) + Dodecanoyl-ACP (n-C12:0ACP) => acyl carrier protein + 1,2-didodecanoyl-sn-glycerol 3-phosphate  (cytosol)
   Genes: WP_000965712.1 or BD95_RS22275

33. CDP-diacylglycerol synthetase (n-C12:0) (DASYN120), EC 2.7.7.41
   CTP + H+ + 1,2-didodecanoyl-sn-glycerol 3-phosphate => CDP-1,2-didodecanoylglycerol + Diphosphate  (cytosol)
   Genes: WP_000922446.1 or BD95_RS11690 or BD95_RS02785

34. CDP-Diacylglycerol pyrophostatase (n-C12:0) (CDAPPA120), EC 3.6.1.26
   CDP-1,2-didodecanoylglycerol + H2O => CMP + 2 H+ + 1,2-didodecanoyl-sn-glycerol 3-phosphate  (cytosol)
   Genes: WP_000708994.1 or BD95_RS27075

35. Phosphatidylglycerol synthase (n-C12:0) (PGSA120), EC 2.7.8.5
   CDP-1,2-didodecanoylglycerol + Glycerol 3-phosphate => CMP + H+ + Phosphatidylglycerophosphate (didodecanoyl, n-C12:0)  (cytosol)
   Genes: BD95_RS11685 or WP_001160187.1 or BD95_RS15050

36. phosphatidylglycerol phosphate phosphatase (n-C14:0) (PGPP120), EC 3.1.3.27
   H2O + Phosphatidylglycerophosphate (didodecanoyl, n-C12:0) => Phosphatidylglycerol (didodecanoyl, n-C12:0) + phosphate  (cytosol)
   Genes: (WP_000154044.1 or BD95_RS04245) or (WP_001256538.1 or BD95_RS11125)

37. Phosphatidylserine syntase (n-C12:0) (PSSA120), EC 2.7.8.8
   CDP-1,2-didodecanoylglycerol + L-serine => CMP + H+ + phosphatidylserine (didodecanoyl, n-C12:0)  (cytosol)
   Genes: BD95_RS19765

38. Phosphatidylserine decarboxylase (n-C12:0) (PSD120), EC 4.1.1.65
   H+ + phosphatidylserine (didodecanoyl, n-C12:0) => CO2 + phosphatidylethanolamine (didodecanoyl, n-C12:0)  (cytosol)
   Genes: BD95_RS28790

39. Lysophospholipase L1 (2-acylglycerophosphotidate, n-C12:0) (LPLIPAL1A120), EC 3.1.1.5
   1-acyl-sn-glycerol 3-phosphate(2-) + H2O => laurate + Glycerol 3-phosphate + H+  (cytosol)
   Genes: BD95_RS26590 or WP_000487654.1

40. glycerol-3-phosphate acyltransferase (C14:0) (G3PAT140), EC 2.3.1.15
   Glycerol 3-phosphate + Myristoyl-ACP (n-C14:0ACP) => 1-tetradecanoyl-sn-glycerol 3-phosphate + acyl carrier protein  (cytosol)
   Genes: (BD95_RS27915 or WP_001272796.1) or (BD95_RS22500 and BD95_RS09060)

41. 1-tetradecanoyl-sn-glycerol 3-phosphate O-acyltransferase (n-C14:0) (AGPAT140), EC 2.3.1.51
   1-tetradecanoyl-sn-glycerol 3-phosphate + Myristoyl-ACP (n-C14:0ACP) => acyl carrier protein + 1,2-ditetradecanoyl-sn-glycerol 3-phosphate  (cytosol)
   Genes: BD95_RS22275 or WP_000965712.1

42. Lysophospholipase L1 (2-acylglycerophosphotidate, n-C14:0) (LPLIPAL1A140), EC 3.1.1.5
   1-tetradecanoyl-sn-glycerol 3-phosphate + H2O => Glycerol 3-phosphate + H+ + tetradecanoate (n-C14:0)  (cytosol)
   Genes: BD95_RS26590 or WP_000487654.1

43. glycerol-3-phosphate acyltransferase (C14:1) (G3PAT141), EC 2.3.1.15
   Glycerol 3-phosphate + cis-tetradec-7-enoyl-[acyl-carrier protein] (n-C14:1) => 1-tetradec-7-enoyl-sn-glycerol 3-phosphate + acyl carrier protein  (cytosol)
   Genes: (BD95_RS27915 or WP_001272796.1) or (BD95_RS09060 and BD95_RS22500)

44. 1-tetradec-7-enoyl-sn-glycerol 3-phosphate O-acyltransferase (n-C14:1) (AGPAT141), EC 2.3.1.51
   1-tetradec-7-enoyl-sn-glycerol 3-phosphate + cis-tetradec-7-enoyl-[acyl-carrier protein] (n-C14:1) => acyl carrier protein + 1,2-ditetradec-7-enoyl-sn-glycerol 3-phosphate  (cytosol)
   Genes: WP_000965712.1 or BD95_RS22275

45. CDP-diacylglycerol synthetase (n-C14:1) (DASYN141), EC 2.7.7.41
   CTP + H+ + 1,2-ditetradec-7-enoyl-sn-glycerol 3-phosphate => CDP-1,2-ditetradec-7-enoylglycerol + Diphosphate  (cytosol)
   Genes: BD95_RS02785 or BD95_RS11690 or WP_000922446.1

46. CDP-Diacylglycerol pyrophostatase (n-C14:1) (CDAPPA141), EC 3.6.1.26
   CDP-1,2-ditetradec-7-enoylglycerol + H2O => CMP + 2 H+ + 1,2-ditetradec-7-enoyl-sn-glycerol 3-phosphate  (cytosol)
   Genes: WP_000708994.1 or BD95_RS27075

47. Phosphatidylglycerol synthase (n-C14:1) (PGSA141), EC 2.7.8.5
   CDP-1,2-ditetradec-7-enoylglycerol + Glycerol 3-phosphate => CMP + H+ + Phosphatidylglycerophosphate (ditetradec-7-enoyl, n-C14:1)  (cytosol)
   Genes: BD95_RS15050 or WP_001160187.1 or BD95_RS11685

48. phosphatidylglycerol phosphate phosphatase (n-C14:1) (PGPP141), EC 3.1.3.27
   H2O + Phosphatidylglycerophosphate (ditetradec-7-enoyl, n-C14:1) => Phosphatidylglycerol (ditetradec-7-enoyl, n-C14:1) + phosphate  (cytosol)
   Genes: (BD95_RS04245 or WP_000154044.1) or (WP_001256538.1 or BD95_RS11125)

49. Phosphatidylserine syntase (n-C14:1) (PSSA141), EC 2.7.8.8
   CDP-1,2-ditetradec-7-enoylglycerol + L-serine => CMP + H+ + phosphatidylserine (ditetradec-7-enoyl, n-C14:1)  (cytosol)
   Genes: BD95_RS19765

50. Phosphatidylserine decarboxylase (n-C14:1) (PSD141), EC 4.1.1.65
   H+ + phosphatidylserine (ditetradec-7-enoyl, n-C14:1) => CO2 + phosphatidylethanolamine (ditetradec-7-enoyl, n-C14:1)  (cytosol)
   Genes: BD95_RS28790

51. Lysophospholipase L1 (2-acylglycerophosphotidate, n-C14:1) (LPLIPAL1A141), EC 3.1.1.5
   1-tetradec-7-enoyl-sn-glycerol 3-phosphate + H2O => Glycerol 3-phosphate + H+ + tetradecenoate (n-C14:1)  (cytosol)
   Genes: WP_000487654.1 or BD95_RS26590

52. glycerol-3-phosphate acyltransferase (C16:0) (G3PAT160), EC 2.3.1.15
   Glycerol 3-phosphate + Palmitoyl-ACP (n-C16:0ACP) => 1-hexadecanoyl-sn-glycerol 3-phosphate + acyl carrier protein  (cytosol)
   Genes: (BD95_RS27915 or WP_001272796.1) or (BD95_RS09060 and BD95_RS22500)

53. palmitoyl-1-acylglycerol-3-phosphate O-acyltransferase (ACOAAGPAT160), EC 2.3.1.51
   1-hexadecanoyl-sn-glycerol 3-phosphate + Palmitoyl-CoA (n-C16:0CoA) => CoA + 1,2-dihexadecanoyl-sn-glycerol 3-phosphate  (cytosol)
   Genes: WP_000965712.1 or BD95_RS22275

54. CDP-diacylglycerol synthetase (n-C16:0) (DASYN160), EC 2.7.7.41
   CTP + H+ + 1,2-dihexadecanoyl-sn-glycerol 3-phosphate => CDP-1,2-dihexadecanoylglycerol + Diphosphate  (cytosol)
   Genes: BD95_RS11690 or WP_000922446.1 or BD95_RS02785

55. CDP-Diacylglycerol pyrophostatase (n-C16:0) (CDAPPA160), EC 3.6.1.26
   CDP-1,2-dihexadecanoylglycerol + H2O => CMP + 2 H+ + 1,2-dihexadecanoyl-sn-glycerol 3-phosphate  (cytosol)
   Genes: WP_000708994.1 or BD95_RS27075

56. Phosphatidylglycerol synthase (n-C16:0) (PGSA160), EC 2.7.8.5
   CDP-1,2-dihexadecanoylglycerol + Glycerol 3-phosphate => CMP + H+ + Phosphatidylglycerophosphate (dihexadecanoyl, n-C16:0)  (cytosol)
   Genes: BD95_RS15050 or BD95_RS11685 or WP_001160187.1

57. phosphatidylglycerol phosphate phosphatase (n-C16:0) (PGPP160), EC 3.1.3.27
   H2O + Phosphatidylglycerophosphate (dihexadecanoyl, n-C16:0) => Phosphatidylglycerol (dihexadecanoyl, n-C16:0) + phosphate  (cytosol)
   Genes: (WP_000154044.1 or BD95_RS04245) or (BD95_RS11125 or WP_001256538.1)

58. Phosphatidylserine syntase (n-C16:0) (PSSA160), EC 2.7.8.8
   CDP-1,2-dihexadecanoylglycerol + L-serine => CMP + H+ + phosphatidylserine (dihexadecanoyl, n-C16:0)  (cytosol)
   Genes: BD95_RS19765

59. Phosphatidylserine decarboxylase (n-C16:0) (PSD160), EC 4.1.1.65
   H+ + phosphatidylserine (dihexadecanoyl, n-C16:0) => CO2 + phosphatidylethanolamine (dihexadecanoyl, n-C16:0)  (cytosol)
   Genes: BD95_RS28790

60. 1-hexadecanoyl-sn-glycerol 3-phosphate O-acyltransferase (n-C16:0) (AGPAT160), EC 2.3.1.51
   1-hexadecanoyl-sn-glycerol 3-phosphate + Palmitoyl-ACP (n-C16:0ACP) => acyl carrier protein + 1,2-dihexadecanoyl-sn-glycerol 3-phosphate  (cytosol)
   Genes: WP_000965712.1 or BD95_RS22275

61. Lysophospholipase L1 (2-acylglycerophosphotidate, n-C16:0) (LPLIPAL1A160), EC 3.1.1.5
   1-hexadecanoyl-sn-glycerol 3-phosphate + H2O => Glycerol 3-phosphate + H+ + Hexadecanoate (n-C16:0)  (cytosol)
   Genes: BD95_RS26590 or WP_000487654.1

62. glycerol-3-phosphate acyltransferase (C16:1) (G3PAT161), EC 2.3.1.15
   Glycerol 3-phosphate + cis-hexadec-9-enoyl-[acyl-carrier protein] (n-C16:1) => 1-hexadec-9-enoyl-sn-glycerol 3-phosphate + acyl carrier protein  (cytosol)
   Genes: (WP_001272796.1 or BD95_RS27915) or (BD95_RS09060 and BD95_RS22500)

63. 1-hexadec-7-enoyl-sn-glycerol 3-phosphate O-acyltransferase (n-C16:1) (AGPAT161), EC 2.3.1.51
   1-hexadec-9-enoyl-sn-glycerol 3-phosphate + cis-hexadec-9-enoyl-[acyl-carrier protein] (n-C16:1) => acyl carrier protein + 1,2-dihexadec-9-enoyl-sn-glycerol 3-phosphate  (cytosol)
   Genes: BD95_RS22275 or WP_000965712.1

64. CDP-diacylglycerol synthetase (n-C16:1) (DASYN161), EC 2.7.7.41
   CTP + H+ + 1,2-dihexadec-9-enoyl-sn-glycerol 3-phosphate => CDP-1,2-dihexadec-9-enoylglycerol + Diphosphate  (cytosol)
   Genes: WP_000922446.1 or BD95_RS11690 or BD95_RS02785

65. CDP-Diacylglycerol pyrophostatase (n-C16:1) (CDAPPA161), EC 3.6.1.26
   CDP-1,2-dihexadec-9-enoylglycerol + H2O => CMP + 2 H+ + 1,2-dihexadec-9-enoyl-sn-glycerol 3-phosphate  (cytosol)
   Genes: WP_000708994.1 or BD95_RS27075

66. Phosphatidylglycerol synthase (n-C16:1) (PGSA161), EC 2.7.8.5
   CDP-1,2-dihexadec-9-enoylglycerol + Glycerol 3-phosphate => CMP + H+ + Phosphatidylglycerophosphate (dihexadec-9-enoyl, n-C16:1)  (cytosol)
   Genes: BD95_RS15050 or BD95_RS11685 or WP_001160187.1

67. phosphatidylglycerol phosphate phosphatase (n-C16:1) (PGPP161), EC 3.1.3.27
   H2O + Phosphatidylglycerophosphate (dihexadec-9-enoyl, n-C16:1) => Phosphatidylglycerol (dihexadec-9-enoyl, n-C16:1) + phosphate  (cytosol)
   Genes: (WP_000154044.1 or BD95_RS04245) or (BD95_RS11125 or WP_001256538.1)

68. Phosphatidylserine syntase (n-C16:1) (PSSA161), EC 2.7.8.8
   CDP-1,2-dihexadec-9-enoylglycerol + L-serine => CMP + H+ + phosphatidylserine (dihexadec-9-enoyl, n-C16:1)  (cytosol)
   Genes: BD95_RS19765

69. Phosphatidylserine decarboxylase (n-C16:1) (PSD161), EC 4.1.1.65
   H+ + phosphatidylserine (dihexadec-9-enoyl, n-C16:1) => CO2 + phosphatidylethanolamine (dihexadec-9enoyl, n-C16:1)  (cytosol)
   Genes: BD95_RS28790

70. Lysophospholipase L1 (2-acylglycerophosphotidate, n-C16:1) (LPLIPAL1A161), EC 3.1.1.5
   1-hexadec-9-enoyl-sn-glycerol 3-phosphate + H2O => Glycerol 3-phosphate + H+ + Hexadecenoate (n-C16:1)  (cytosol)
   Genes: BD95_RS26590 or WP_000487654.1

71. glycerol-3-phosphate acyltransferase (C18:0) (G3PAT180), EC 2.3.1.15
   Glycerol 3-phosphate + Octadecanoyl-ACP (n-C18:0ACP) => 1-octadecanoyl-sn-glycerol 3-phosphate + acyl carrier protein  (cytosol)
   Genes: (WP_001272796.1 or BD95_RS27915) or (BD95_RS09060 and BD95_RS22500)

72. stearoyl-1-acylglycerol-3-phosphate O-acyltransferase (ACOAAGPAT180), EC 2.3.1.51
   1-octadecanoyl-sn-glycerol 3-phosphate + Stearoyl-CoA (n-C18:0CoA) => CoA + 1,2-dioctadecanoyl-sn-glycerol 3-phosphate  (cytosol)
   Genes: BD95_RS22275 or WP_000965712.1

73. CDP-diacylglycerol synthetase (n-C18:0) (DASYN180), EC 2.7.7.41
   CTP + H+ + 1,2-dioctadecanoyl-sn-glycerol 3-phosphate => CDP-1,2-dioctadecanoylglycerol + Diphosphate  (cytosol)
   Genes: WP_000922446.1 or BD95_RS11690 or BD95_RS02785

74. CDP-Diacylglycerol pyrophostatase (n-C18:0) (CDAPPA180), EC 3.6.1.26
   CDP-1,2-dioctadecanoylglycerol + H2O => CMP + 2 H+ + 1,2-dioctadecanoyl-sn-glycerol 3-phosphate  (cytosol)
   Genes: BD95_RS27075 or WP_000708994.1

75. Phosphatidylglycerol synthase (n-C18:0) (PGSA180), EC 2.7.8.5
   CDP-1,2-dioctadecanoylglycerol + Glycerol 3-phosphate => CMP + H+ + Phosphatidylglycerophosphate (dioctadecanoyl, n-C18:0)  (cytosol)
   Genes: BD95_RS15050 or WP_001160187.1 or BD95_RS11685

76. phosphatidylglycerol phosphate phosphatase (n-C18:0) (PGPP180), EC 3.1.3.27
   H2O + Phosphatidylglycerophosphate (dioctadecanoyl, n-C18:0) => Phosphatidylglycerol (dioctadecanoyl, n-C18:0) + phosphate  (cytosol)
   Genes: (WP_000154044.1 or BD95_RS04245) or (BD95_RS11125 or WP_001256538.1)

77. Phosphatidylserine syntase (n-C18:0) (PSSA180), EC 2.7.8.8
   CDP-1,2-dioctadecanoylglycerol + L-serine => CMP + H+ + phosphatidylserine (dioctadecanoyl, n-C18:0)  (cytosol)
   Genes: BD95_RS19765

78. Phosphatidylserine decarboxylase (n-C18:0) (PSD180), EC 4.1.1.65
   H+ + phosphatidylserine (dioctadecanoyl, n-C18:0) => CO2 + phosphatidylethanolamine (dioctadecanoyl, n-C18:0)  (cytosol)
   Genes: BD95_RS28790

79. 1-octadecanoyl-sn-glycerol 3-phosphate O-acyltransferase (n-C18:0) (AGPAT180), EC 2.3.1.51
   1-octadecanoyl-sn-glycerol 3-phosphate + Octadecanoyl-ACP (n-C18:0ACP) => acyl carrier protein + 1,2-dioctadecanoyl-sn-glycerol 3-phosphate  (cytosol)
   Genes: BD95_RS22275 or WP_000965712.1

80. Lysophospholipase L1 (2-acylglycerophosphotidate, n-C18:0) (LPLIPAL1A180), EC 3.1.1.5
   1-octadecanoyl-sn-glycerol 3-phosphate + H2O => Glycerol 3-phosphate + H+ + octadecanoate (n-C18:0)  (cytosol)
   Genes: WP_000487654.1 or BD95_RS26590

81. glycerol-3-phosphate acyltransferase (C18:1) (G3PAT181), EC 2.3.1.15
   Glycerol 3-phosphate + cis-octadec-11-enoyl-[acyl-carrier protein] (n-C18:1) => 1-octadec-11-enoyl-sn-glycerol 3-phosphate + acyl carrier protein  (cytosol)
   Genes: (WP_001272796.1 or BD95_RS27915) or (BD95_RS09060 and BD95_RS22500)

82. 1-octadec-7-enoyl-sn-glycerol 3-phosphate O-acyltransferase (n-C18:1) (AGPAT181), EC 2.3.1.51
   1-octadec-11-enoyl-sn-glycerol 3-phosphate + cis-octadec-11-enoyl-[acyl-carrier protein] (n-C18:1) => acyl carrier protein + 1,2-dioctadec-11-enoyl-sn-glycerol 3-phosphate  (cytosol)
   Genes: BD95_RS22275 or WP_000965712.1

83. CDP-diacylglycerol synthetase (n-C18:1) (DASYN181), EC 2.7.7.41
   CTP + H+ + 1,2-dioctadec-11-enoyl-sn-glycerol 3-phosphate => CDP-1,2-dioctadec-11-enoylglycerol + Diphosphate  (cytosol)
   Genes: BD95_RS02785 or BD95_RS11690 or WP_000922446.1

84. CDP-Diacylglycerol pyrophostatase (n-C18:1) (CDAPPA181), EC 3.6.1.26
   CDP-1,2-dioctadec-11-enoylglycerol + H2O => CMP + 2 H+ + 1,2-dioctadec-11-enoyl-sn-glycerol 3-phosphate  (cytosol)
   Genes: WP_000708994.1 or BD95_RS27075

85. Phosphatidylglycerol synthase (n-C18:1) (PGSA181), EC 2.7.8.5
   CDP-1,2-dioctadec-11-enoylglycerol + Glycerol 3-phosphate => CMP + H+ + Phosphatidylglycerophosphate (dioctadec-11-enoyl, n-C18:1)  (cytosol)
   Genes: WP_001160187.1 or BD95_RS11685 or BD95_RS15050

86. phosphatidylglycerol phosphate phosphatase (n-C18:1) (PGPP181), EC 3.1.3.27
   H2O + Phosphatidylglycerophosphate (dioctadec-11-enoyl, n-C18:1) => Phosphatidylglycerol (dioctadec-11-enoyl, n-C18:1) + phosphate  (cytosol)
   Genes: (WP_000154044.1 or BD95_RS04245) or (BD95_RS11125 or WP_001256538.1)

87. Phosphatidylserine syntase (n-C18:1) (PSSA181), EC 2.7.8.8
   CDP-1,2-dioctadec-11-enoylglycerol + L-serine => CMP + H+ + phosphatidylserine (dioctadec-11-enoyl, n-C18:1)  (cytosol)
   Genes: BD95_RS19765

88. Phosphatidylserine decarboxylase (n-C18:1) (PSD181), EC 4.1.1.65
   H+ + phosphatidylserine (dioctadec-11-enoyl, n-C18:1) => CO2 + phosphatidylethanolamine (dioctadec-11-enoyl, n-C18:1)  (cytosol)
   Genes: BD95_RS28790

89. Lysophospholipase L1 (2-acylglycerophosphotidate, n-C18:1) (LPLIPAL1A181), EC 3.1.1.5
   1-octadec-11-enoyl-sn-glycerol 3-phosphate + H2O => Glycerol 3-phosphate + H+ + octadecenoate (n-C18:1)  (cytosol)
   Genes: WP_000487654.1 or BD95_RS26590

90. anteisopentadecanoyl-glycerol-3-phosphate O-acyltransferase (G3PATAI15), EC 2.3.1.15
   fa4coa,Anteiso-C15:0 CoA Anteisopentadecanoyl-CoA + Glycerol 3-phosphate + H+ => 1-anteisopentadecanoyl-sn-glycerol 3-phosphate (12-methyl-tetradecanoyl, anteiso-C15) + CoA  (cytosol)
   Genes: (WP_001272796.1 or BD95_RS27915) or (BD95_RS22500 and BD95_RS09060)

91. anteisopentadecanoyl-1-acylglycerol-3-phosphate O-acyltransferase (ACOAAGPATAI15), EC 2.3.1.51
   1-anteisopentadecanoyl-sn-glycerol 3-phosphate (12-methyl-tetradecanoyl, anteiso-C15) + fa4coa,Anteiso-C15:0 CoA Anteisopentadecanoyl-CoA => CoA + H+ + 1,2-dianteisopentadecanoyl-sn-glycerol 3-phosphate (12-methyl-tetradecanoyl, anteiso-C15)  (cytosol)
   Genes: WP_000965712.1 or BD95_RS22275

92. anteisopentadecanoyl-phosphatidate cytidylyltransferase (DASYNAI15), EC 2.7.7.41
   CTP + H+ + 1,2-dianteisopentadecanoyl-sn-glycerol 3-phosphate (12-methyl-tetradecanoyl, anteiso-C15) => CDP-1,2-dianteisopentadecanoylglycerol (12-methyl-tetradecanoyl, anteiso-C15) + Diphosphate  (cytosol)
   Genes: WP_000922446.1 or BD95_RS11690 or BD95_RS02785

93. anteisopentadecanoyl-CDPdiacylglycerolsn-glycerol-3-phosphate 3-phosphatidyltransferase (PGSAAI15), EC 2.7.8.5
   CDP-1,2-dianteisopentadecanoylglycerol (12-methyl-tetradecanoyl, anteiso-C15) + Glycerol 3-phosphate => CMP + H+ + Phosphatidylglycerophosphate (12-methyl-tetradecanoyl, anteiso-C15)  (cytosol)
   Genes: BD95_RS11685 or WP_001160187.1 or BD95_RS15050

94. anteisopentadecanoyl-Phosphatidylglycerophosphate phosphohydrolase (PGPPAI15), EC 3.1.3.27
   H2O + Phosphatidylglycerophosphate (12-methyl-tetradecanoyl, anteiso-C15) => Phosphatidylglycerol (12-methyl-tetradecanoyl, anteiso-C15) + phosphate  (cytosol)
   Genes: (BD95_RS04245 or WP_000154044.1) or (WP_001256538.1 or BD95_RS11125)

95. anteisopentadecanoyl-CDPdiacylglycerol-serine O-phosphatidyltransferase (PSSAAI15), EC 2.7.8.8
   CDP-1,2-dianteisopentadecanoylglycerol (12-methyl-tetradecanoyl, anteiso-C15) + L-serine => CMP + H+ + Phosphatidylserine (12-methyl-tetradecanoyl, anteiso-C15)  (cytosol)
   Genes: BD95_RS19765

96. anteisopentadecanoyl-phosphatidylserine decarboxylase (PSDAI15), EC 4.1.1.65
   H+ + Phosphatidylserine (12-methyl-tetradecanoyl, anteiso-C15) => CO2 + Phosphatidylethanolamine (12-methyl-tetradecanoyl, anteiso-C15)  (cytosol)
   Genes: BD95_RS28790

97. anteisoheptadecanoyl-glycerol-3-phosphate O-acyltransferase (G3PATAI17), EC 2.3.1.15
   fa12coa,Anteiso-C17:0 CoA Anteisoheptadecanoyl-CoA + Glycerol 3-phosphate => 1-anteisoheptadecanoyl-sn-glycerol 3-phosphate (14-methyl-hexadecanoyl, anteiso-C17) + CoA  (cytosol)
   Genes: (BD95_RS27915 or WP_001272796.1) or (BD95_RS09060 and BD95_RS22500)

98. anteisoheptadecanoyl-1-acylglycerol-3-phosphate O-acyltransferase (ACOAAGPATAI17), EC 2.3.1.51
   1-anteisoheptadecanoyl-sn-glycerol 3-phosphate (14-methyl-hexadecanoyl, anteiso-C17) + fa12coa,Anteiso-C17:0 CoA Anteisoheptadecanoyl-CoA => CoA + 1,2-dianteisoheptadecanoyl-sn-glycerol 3-phosphate (14-methyl-hexadecanoyl, anteiso-C17)  (cytosol)
   Genes: WP_000965712.1 or BD95_RS22275

99. anteisoheptadecanoyl-phosphatidate cytidylyltransferase (DASYNAI17), EC 2.7.7.41
   CTP + H+ + 1,2-dianteisoheptadecanoyl-sn-glycerol 3-phosphate (14-methyl-hexadecanoyl, anteiso-C17) => CDP-1,2-dianteisoheptadecanoylglycerol (14-methyl-hexadecanoyl, anteiso-C17) + Diphosphate  (cytosol)
   Genes: BD95_RS02785 or BD95_RS11690 or WP_000922446.1

100. anteisoheptadecanoyl-CDPdiacylglycerolsn-glycerol-3-phosphate 3-phosphatidyltransferase (PGSAAI17), EC 2.7.8.5
   CDP-1,2-dianteisoheptadecanoylglycerol (14-methyl-hexadecanoyl, anteiso-C17) + Glycerol 3-phosphate => CMP + H+ + Phosphatidylglycerophosphate (14-methyl-hexadecanoyl, anteiso-C17)  (cytosol)
   Genes: WP_001160187.1 or BD95_RS11685 or BD95_RS15050

101. anteisoheptadecanoyl-Phosphatidylglycerophosphate phosphohydrolase (PGPPAI17), EC 3.1.3.27
   H2O + Phosphatidylglycerophosphate (14-methyl-hexadecanoyl, anteiso-C17) => Phosphatidylglycerol (14-methyl-hexadecanoyl, anteiso-C17) + phosphate  (cytosol)
   Genes: (WP_000154044.1 or BD95_RS04245) or (WP_001256538.1 or BD95_RS11125)

102. anteisoheptadecanoyl-CDPdiacylglycerol-serine O-phosphatidyltransferase (PSSAAI17), EC 2.7.8.8
   CDP-1,2-dianteisoheptadecanoylglycerol (14-methyl-hexadecanoyl, anteiso-C17) + L-serine => CMP + H+ + Phosphatidylserine (14-methyl-hexadecanoyl, anteiso-C17)  (cytosol)
   Genes: BD95_RS19765

103. anteisoheptadecanoyl-phosphatidylserine decarboxylase (PSDAI17), EC 4.1.1.65
   H+ + Phosphatidylserine (14-methyl-hexadecanoyl, anteiso-C17) => CO2 + Phosphatidylethanolamine (14-methyl-hexadecanoyl, anteiso-C17)  (cytosol)
   Genes: BD95_RS28790

104. isotetradecanoyl-glycerol-3-phosphate O-acyltransferase (G3PATI14), EC 2.3.1.15
   Glycerol 3-phosphate + H+ + fa1coa,Iso-C14:0 CoA Isotetradecanoyl-CoA => 1-isotetradecanoyl-sn-glycerol 3-phosphate (12-methyl-tridecanoyl, iso-C14) + CoA  (cytosol)
   Genes: (WP_001272796.1 or BD95_RS27915) or (BD95_RS09060 and BD95_RS22500)

105. isotetradecanoyl-1-acylglycerol-3-phosphate O-acyltransferase (ACOAAGPATI14), EC 2.3.1.51
   1-isotetradecanoyl-sn-glycerol 3-phosphate (12-methyl-tridecanoyl, iso-C14) + fa1coa,Iso-C14:0 CoA Isotetradecanoyl-CoA => CoA + H+ + 1,2-diisotetradecanoyl-sn-glycerol 3-phosphate (12-methyl-tridecanoyl, iso-C14)  (cytosol)
   Genes: WP_000965712.1 or BD95_RS22275